AGORA2 Escherichia coli KTE194: Beta-alanine metabolism
Organism: Escherichia coli KTE194
8 reactions and 19 genes.

reaction | equation | compartment | EC | gene rule | PMID
ABUTD: Aminobutyraldehyde Dehydrogenase | 4-Aminobutanal + H2O + NAD+ => 4-Aminobutanoate + 2 H+ + NADH | cytosol | 1.2.1.-, 1.2.1.19, 1.2.1.3 | (WP_000115980.1 or WP_001075697.1 or WP_001065568.1 or WP_000153502.1 or WP_000183974.1) or A13Y_RS14330 or (WP_000799949.1 or A13Y_RS04050 or WP_001289178.1) or A13Y_RS14435 | -
ABUTR: 4-Aminobutyraldehyde:nad[c]+ oxidoreductase | 4-Aminobutanal + H2O + NADP+ <=> 4-Aminobutanoate + 2 H+ + NADPH | cytosol | 1.2.1.3 | WP_000183974.1 or WP_001065568.1 or WP_001075697.1 or WP_000115980.1 or WP_000153502.1 | -
ASP1DC: Aspartate 1-Decarboxylase | L-aspartate + H+ => beta-alanine + CO2 | cytosol | 4.1.1.11, 4.1.1.15 | 1181740.3.549.peg | -
BAMHH: beta-Alanyl-N(pai)-methyl-L-histidine hydrolase | Anserine + H2O <=> 3-Methylhistidine + beta-alanine | cytosol | - | WP_000444545.1 | -
CEBALAOR: N-(D-1-carboxyethyl)-beta-alanine:NAD+ oxidoreductase(beta-alanine-forming) | beta-Alanopine + H2O + NAD+ <=> beta-alanine + H+ + NADH + Pyruvate | cytosol | - | A13Y_RS21505 or WP_000624375.1 | -
NABALAAH: N-Acetyl-beta-alanine amidohydrolase | H2O + N-Acetyl-beta-alanine <=> Acetate + beta-alanine | cytosol | - | WP_000271158.1 or WP_001350451.1 or A13Y_RS18770 | -
BACOAAL: beta-Alanyl-CoA cmmonia-lyase | beta-Alanyl-CoA <=> H+ + Ammonium + acryloyl-CoA(4-) | cytosol | - | WP_001230079.1 or A13Y_RS01220 | -
BAMPPALDOX: Beta-Aminopropion Aldehyde:NAD+ Oxidoreductase | beta-Aminopropion aldehyde + H2O + NAD+ => beta-alanine + 2 H+ + NADH | cytosol | - | (WP_000183974.1 or WP_000153502.1 or WP_000115980.1 or WP_001075697.1 or WP_001065568.1) or A13Y_RS14435 | -

Genes: WP_000115980.1, WP_001075697.1, WP_001065568.1, WP_000153502.1, WP_000183974.1, A13Y_RS14330, WP_000799949.1, A13Y_RS04050, WP_001289178.1, A13Y_RS14435, 1181740.3.549.peg, WP_001230079.1, A13Y_RS01220, WP_000444545.1, A13Y_RS21505, WP_000624375.1, WP_000271158.1, WP_001350451.1, A13Y_RS18770